Exchange and demand reactions in Listeria monocytogenes
Subsystem of 1639.993 (emmamglass/PATHGENN), a genome-scale metabolic model of Listeria monocytogenes. It holds 48 reactions.

Boundary reactions, extracellular, both ways: Phosphate; Thiamin; L-Methionine; Na+; Deoxycytidine; Mg; Thyminose; Co2+; Folate; Ca2+; L-Histidine; K+; Nicotinamide; PAN; L-Glutamate; L-Proline; Pyridoxol; Mn2+; Fe2+; L-Tryptophan; L-Valine; L-Phenylalanine; Deoxyadenosine; Cl-; Nitrate; Sulfate; Riboflavin; Trithionate; L-Leucine; L-Tyrosine; BIOT; H+; Nitrite; H2O; Ubiquinol-8; L-Alanine; L-Arginine; L-Asparagine; L-Aspartate; L-Cysteine; L-Glutamine; Glycine; L-Isoleucine; L-Lysine; L-Serine; L-Threonine; D-Glucose.
Boundary reactions, cytosol, leaves the system: Biomass.